P2_D5 (Mvgnu/glyclact): Lysine degradation
Organism: an organism or community that the file does not name
6 reactions.
The model file names no subsystems; reactions are grouped by the subsystem or pathway that their identifiers have in BiGG, VMH, KEGG or MetaCyc, so a group may be only a fragment of its pathway.

1. ALDH_1
   H2O + (S)-Methylmalonate semialdehyde + Nicotinamide adenine dinucleotide <-> 2 H+ + Methylmalonate + Nicotinamide adenine dinucleotide - reduced  (cytosol)

2. DH36M
   (3S)-3,6-Diaminohexanoate -> (3S,5S)-3,5-diaminohexanoate + H+  (cytosol)

3. DH35O
   (3S,5S)-3,5-diaminohexanoate + H2O + Nicotinamide adenine dinucleotide -> (S)-5-amino-3-oxohexanoate + Nicotinamide adenine dinucleotide - reduced + Ammonium  (cytosol)

4. A53C
   (S)-5-amino-3-oxohexanoate + Acetyl-CoA + 3 H+ -> L-3-aminobutyryl-CoA + Acetoacetate  (cytosol)

5. AB3CL
   L-3-aminobutyryl-CoA + H+ -> Crotonyl-CoA + Ammonium  (cytosol)

6. GCDH
   Glutaryl-CoA mitochondria <-> Crotonoyl-CoA + CO2 + H+  (cytosol)